One subsystem of cglutamicum_growth_product_cost (HamedRst/GEM-engine), a genome-scale metabolic model of Corynebacterium glutamicum ATCC 13032: 8 reactions and 7 genes.

1. Hydroxymethylpyrimidine kinase (ATP), EC 2.7.1.49
   4-Amino-5-hydroxymethyl-2-methylpyrimidine + ATP -> 4-Amino-2-methyl-5-phosphomethylpyrimidine + H+ + ADP  (cytosol)
   Genes: lcl_NC_006958_1_prot_WP_011013969_1_886 or lcl_NC_006958_1_prot_WP_011014382_1_1422 or lcl_NC_006958_1_prot_WP_011015616_1_2941

2. Phosphomethylpyrimidine kinase, EC 2.7.4.7
   4-Amino-2-methyl-5-phosphomethylpyrimidine + ATP -> ADP + 2-Methyl-4-amino-5-hydroxymethylpyrimidine diphosphate  (cytosol)
   Genes: lcl_NC_006958_1_prot_WP_011014382_1_1422 or lcl_NC_006958_1_prot_WP_011015616_1_2941

3. Pyridoxal-5-phosphate synthase
   Glyceraldehyde 3-phosphate + L-Glutamine + Alpha-D-Ribose 5-phosphate -> L-Glutamate + Pyridoxal 5'-phosphate + Phosphate + H+ + 3 H2O  (cytosol)
   Genes: lcl_NC_006958_1_prot_WP_003858119_1_764 or lcl_NC_006958_1_prot_WP_011013889_1_765

4. Phosphoserine transaminase, EC 2.6.1.52
   L-Glutamate + 3-Phosphohydroxypyruvate -> 2-Oxoglutarate + O-Phospho-L-serine  (cytosol)
   Genes: lcl_NC_006958_1_prot_WP_011013913_1_805

5. Pyridoxamine kinase, EC 2.7.1.35
   ATP + Pyridoxamine -> Pyridoxamine 5'-phosphate + H+ + ADP  (cytosol)
   Genes: lcl_NC_006958_1_prot_WP_011013969_1_886

6. Pyridoxal kinase, EC 2.7.1.35
   Pyridoxal + ATP -> H+ + ADP + Pyridoxal 5'-phosphate  (cytosol)
   Genes: lcl_NC_006958_1_prot_WP_011013969_1_886

7. Pyridoxine kinase, EC 2.7.1.35
   ATP + Pyridoxine -> Pyridoxine 5'-phosphate + H+ + ADP  (cytosol)
   Genes: lcl_NC_006958_1_prot_WP_011013969_1_886

8. Threonine synthase, EC 4.2.3.1
   O-Phospho-L-homoserine + H2O -> L-Threonine + Phosphate  (cytosol)
   Genes: lcl_NC_006958_1_prot_WP_011014964_1_2110

Genes: lcl_NC_006958_1_prot_WP_011013969_1_886, lcl_NC_006958_1_prot_WP_011014382_1_1422, lcl_NC_006958_1_prot_WP_011015616_1_2941, lcl_NC_006958_1_prot_WP_003858119_1_764, lcl_NC_006958_1_prot_WP_011013889_1_765, lcl_NC_006958_1_prot_WP_011013913_1_805, lcl_NC_006958_1_prot_WP_011014964_1_2110

Subsystem: G cgb00750